Pyruvate metabolism in Escherichia coli MS 78 1
Subsystem of AGORA2 Escherichia coli MS 78 1, a genome-scale metabolic model of Escherichia coli MS 78 1, version 2.01. It holds 33 reactions and 68 genes.

- Aminoacetaldehyde + H2O + NAD+ <=> Glycine + 2 H+ + NADH in the cytosol. aldehyde dehydrogenase (aminoacetaldehyde, nad[c]) (EC 1.2.1.3), encoded by WP_000183978.1 or WP_001075718.1 or WP_000115948.1 or WP_000153502.1.
- (R)-Acetoin <=> (S)-Acetoin in the cytosol. (R)-Acetoin racemase, encoded by HMPREF9535_RS04290 or WP_000816280.1.
- CO2 + NADH + Succinyl-CoA => 2-Oxoglutarate + CoA + NAD+ in the cytosol. 2-Oxogluterate synthase (EC 1.2.4.2, 1.8.1.4, 2.3.1.61), encoded by HMPREF9535_RS10175 or HMPREF9535_RS10170.
- D-Glyceraldehyde + H+ + NADH <=> Glycerol + NAD+ in the cytosol. alcohol dehydrogenase (glycerol) (EC 1.1.1.1), encoded by HMPREF9535_RS21365 or HMPREF9535_RS20760 or HMPREF9535_RS08565 or WP_000737352.1 or HMPREF9535_RS13580 or WP_032292693.1 or HMPREF9535_RS21195.
- H2O + (S)-lactaldehyde + NAD+ => 2 H+ + L-lactate + NADH in the cytosol. Lactaldehyde Dehydrogenase (EC 1.2.1.22), encoded by HMPREF9535_RS08570 or HMPREF9535_RS14285.
- L-lactate => Acetaldehyde + Formate in the cytosol. S lactate acetaldehyde lyase formate forming, encoded by HMPREF9535_RS02140.
- Acetaldehyde + CoA + NAD+ <=> Acetyl-CoA + H+ + NADH in the cytosol. acetaldehyde dehydrogenase (acetylating) (EC 1.2.1.10), encoded by HMPREF9535_RS13580 or WP_000044315.1 or HMPREF9535_RS06180.
- Acetyl-CoA + Carboxybiotin-carboxyl-carrier protein => Holocarboxylase (biotin covalent bound to Lys residue of apoC) + Malonyl-CoA in the cytosol. Acetyl-CoA:carbon-dioxide ligase (ADP-forming) (EC 6.4.1.2), encoded by HMPREF9535_RS06760 and HMPREF9535_RS03140.
- Acetyl-CoA + CO2 + Reduced ferredoxin <=> CoA + Oxidized ferredoxin + H+ + Pyruvate in the cytosol. Pyruvate-flavodoxin oxidoreductase (EC 1.2.7.-) (EC 1.2.7.1), encoded by HMPREF9535_RS14120.
- 2-Oxobutanoate + H+ + Pyruvate => (S)-2-Aceto-2-hydroxybutanoate + CO2 in the cytosol. 2-aceto-2-hydroxybutanoate synthase (EC 2.2.1.6), encoded by WP_000168480.1.
- Propanal + Pyruvate <=> 4-Hydroxy-2-oxohexanoate in the cytosol. 4-hydroxy-2-oxohexanoate pyruvate-lyase (propanal-forming), encoded by WP_001013499.1 or HMPREF9535_RS00115.
- D-lactate + NAD+ <=> H+ + NADH + Pyruvate in the cytosol. D-Lactate Dehydrogenase (EC 1.1.1.28), encoded by (HMPREF9535_RS20570 or HMPREF9535_RS14135 or WP_000097369.1) or (WP_000097369.1 or HMPREF9535_RS14135 or HMPREF9535_RS20570).
- CoA + Pyruvate => Acetyl-CoA + Formate in the cytosol. pyruvate formate lyase (EC 2.3.1.54), encoded by (HMPREF9535_RS21795 or HMPREF9535_RS18325 or HMPREF9535_RS18505 or HMPREF9535_RS19510) or (HMPREF9535_RS18320 or HMPREF9535_RS18500 or HMPREF9535_RS21800).
- Acetyl-CoA + phosphate <=> Acetyl phosphate + CoA in the cytosol. phosphotransacetylase (EC 2.3.1.8), encoded by WP_000086722.1 or WP_000582974.1 or HMPREF9535_RS06860.
- Acetate + ATP <=> Acetyl phosphate + ADP in the cytosol. acetate kinase (EC 2.7.2.1), encoded by (HMPREF9535_RS06865 or HMPREF9535_RS19515 or WP_000095707.1) or (HMPREF9535_RS19515 or WP_001297162.1).
- Acetyl phosphate + H2O => Acetate + H+ + phosphate in the cytosol. acylphosphatase (2) (EC 3.6.1.7), encoded by HMPREF9535_RS0122730.
- Acetate + Diphosphate => Acetyl phosphate + phosphate in the cytosol. Pyrophosphate:acetate phosphotransferase, encoded by WP_000855388.1 or HMPREF9535_RS21400 or WP_000661649.1 or HMPREF9535_RS10480.
- Formate + H+ => CO2 + Hydrogen in the cytosol. Formate-hydrogen lyase (EC 1.2.1.2, 1.12.1.2), no gene assigned.
- H2O + Pyruvate + Ubiquinone-8 => Acetate + CO2 + Ubiquinol-8 in the cytosol. pyruvate oxidase (EC 1.2.2.2), encoded by HMPREF9535_RS18095.
- H+ + O2 + phosphate + Pyruvate => Acetyl phosphate + CO2 + Hydrogen peroxide in the cytosol. pyruvate oxidase (EC 1.2.3.3), encoded by WP_000815351.1.
- 2 Ferricytochrome c + L-lactate => 2 Ferrocytochrome C + 2 H+ + Pyruvate in the cytosol. L-Lactate dehydrogenase, irreversible, encoded by HMPREF9535_RS20425.
- L-lactate + Ubiquinone-8 => Pyruvate + Ubiquinol-8 in the cytosol. L-Lactate dehydrogenase (ubiquinone) (EC 1.1.2.3), encoded by HMPREF9535_RS20425.
- L-lactate + Menaquinone 8 => Menaquinol 8 + Pyruvate in the cytosol. L-Lactate dehydrogenase (menaquinone) (EC 1.1.2.3), encoded by HMPREF9535_RS20425.
- glycolaldehyde + H+ + NADH <=> 1,2-Ethanediol + NAD+ in the cytosol. Lactaldehyde reductase (glycolaldehyde), encoded by WP_000013588.1 or HMPREF9535_RS18605.
- L-malate + NADP+ => CO2 + NADPH + Pyruvate in the cytosol. Malic Enzyme (NADP) (EC 1.1.1.40), encoded by HMPREF9535_RS06140 or WP_000342642.1.
- glycerone + Phosphoenolpyruvate => Dihydroxyacetone phosphate + Pyruvate in the cytosol. Dihydroxyacetone phosphotransferase (EC 2.7.1.121), encoded by HMPREF9535_RS13370 or HMPREF9535_RS13370 or HMPREF9535_RS13370 or HMPREF9535_RS13375 or HMPREF9535_RS13370 or HMPREF9535_RS13380.
- Dihydroxyacetone phosphate => methylglyoxal + phosphate in the cytosol. Methylglyoxal Synthase (EC 4.2.3.3), encoded by HMPREF9535_RS12950 or WP_000424181.1.
- Reduced glutathione + methylglyoxal => (R)-S-lactoylglutathionate(1-) in the cytosol. Lactoylglutathione Lyase (EC 4.4.1.5), encoded by HMPREF9535_RS15350 or WP_001237796.1.
- H2O + (R)-S-lactoylglutathionate(1-) => Reduced glutathione + H+ + D-lactate in the cytosol. Hydroxyacylglutathione Hydrolase (EC 3.1.2.6), encoded by WP_001052720.1 or HMPREF9535_RS17345.
- 2 Ferricytochrome c + D-lactate => 2 Ferrocytochrome C + 2 H+ + Pyruvate in the cytosol. D-Lactate dehydrogenase irreversible (EC 1.1.2.4, 1.1.2.5), encoded by HMPREF9535_RS20570 or HMPREF9535_RS14135 or WP_000097369.1.
- D-lactate + Ubiquinone-8 => Pyruvate + Ubiquinol-8 in the cytosol. D-lactate dehydrogenase (EC 1.1.2.4), encoded by HMPREF9535_RS14135 or HMPREF9535_RS20570 or WP_000097369.1.
- CO2 + H2O + Phosphoenolpyruvate => H+ + Oxaloacetate + phosphate in the cytosol. phosphoenolpyruvate carboxylase (EC 4.1.1.31), encoded by HMPREF9535_RS21820 or WP_001005579.1.
- Oxaloacetate + Diphosphate => CO2 + Phosphoenolpyruvate + phosphate in the cytosol. Pyrophosphate:oxaloacetate carboxy-lyase (transphosphorylating), encoded by HMPREF9535_RS12490 or WP_000122080.1.